# Pyrimidine metabolism - Candidatus Carsonella ruddii CE
KEGG pathway cru00240
Organism: Candidatus Carsonella ruddii CE (Prokaryotes > Bacteria > other Gammaproteobacteria > Carsonella)
Projected from a reference pathway through KEGG orthologs, so not all of it need apply to this organism.
Class: Metabolism > Nucleotide metabolism

Reactions:
UDP => dUDP. dUDP + Thioredoxin disulfide + H2O <=> Thioredoxin + UDP (R02018, EC 1.17.4.1). Catalysed by ribonucleoside-diphosphate reductase alpha chain: nrdA (A33U_013).
CDP => dCDP. dCDP + Thioredoxin disulfide + H2O <=> Thioredoxin + CDP (R02024, EC 1.17.4.1). Catalysed by ribonucleoside-diphosphate reductase alpha chain: nrdA.
